SRR9220472.asm1 (Gibbons-Lab/2021_microbiome_course_data): Alternate Carbon Metabolism
Organism: an organism or community that the file does not name
98 reactions and 73 genes.
The model file names no subsystems; reactions are grouped by the subsystem or pathway that their identifiers have in BiGG, VMH, KEGG or MetaCyc, so a group may be only a fragment of its pathway.

reaction | equation | compartment | EC | gene rule | PMID
S-Propane-1,2-diol facilitated transport | (S)-Propane-1,2-diol [extracellular space] <-> (S)-Propane-1,2-diol [cytosol] | several | - | k141_18_36 | -
Lacaldehyde reductase (S-propane-1,2-diol forming) | H+ + L-Lactaldehyde + NADH <-> (S)-Propane-1,2-diol + NAD+ | cytosol | 1.1.1.77 | k141_20_431 or k141_7_381 or k141_7_50 or k141_7_58 | -
2-dehydro-3-deoxy-D-arabinonate Aldolase | 2-dehydro-3-deoxy-D-arabinonate <-> Glycolaldehyde + Pyruvate | cytosol | - | k141_17_21 | -
Alpha-amylase (periplasm) | 1,4-alpha-D-glucan -> Maltohexaose | periplasm | - | k141_20_68 | -
Arbutin 6-phosphate glucohydrolase | Arbutin 6-phosphate + H2O -> D-Glucose 6-phosphate + Hydroquinone | cytosol | 3.2.1.86 | k141_5_7 | -
Phosphoglucomutase | D-Glucose 1-phosphate <-> D-Glucose 6-phosphate | cytosol | 5.4.2.2, 5.4.2.5, 5.4.2.8 | k141_12_36 or k141_17_3 or k141_20_387 | -
N-acetylmuramate 6-phosphate hydrolase | N-acetylmuramate 6-phosphate + H2O -> N-Acetyl-D-glucosamine 6-phosphate + D-Lactate | cytosol | 4.2.1.126 | - | -
N-acetylglucosamine-6-phosphate deacetylase | N-Acetyl-D-glucosamine 6-phosphate + H2O -> Acetate + D-Glucosamine 6-phosphate | cytosol | 3.5.1.25 | k141_6_27 | -
Glucosamine-6-phosphate deaminase | D-Glucosamine 6-phosphate + H2O -> D-Fructose 6-phosphate + Ammonium | cytosol | 3.5.99.6 | k141_6_28 | -
D-fructose 6-phosphate phosphatase | D-Fructose 6-phosphate + H2O -> D-Fructose + Phosphate | cytosol | - | k141_15_21 or k141_7_497 | -
Hexokinase (D-fructose:ATP) | ATP + D-Fructose -> ADP + D-Fructose 6-phosphate + H+ | cytosol | 2.7.1.1, 2.7.1.4 | k141_18_30 or k141_6_30 or k141_6_34 | -
Mannose-6-phosphate isomerase | D-Mannose 6-phosphate <-> D-Fructose 6-phosphate | cytosol | 5.3.1.8 | k141_7_282 or k141_7_324 | -
Sorbitol-6-phosphate dehydrogenase | NAD+ + D-Sorbitol 6-phosphate <-> D-Fructose 6-phosphate + H+ + NADH | cytosol | 1.1.1.140 | - | -
Xylose isomerase | D-Glucose <-> D-Fructose | cytosol | 5.3.1.5 | k141_20_467 | -
N-acetylmannosamine 6-phosphate epimerase | N-Acetyl-D-mannosamine 6-phosphate <-> N-Acetyl-D-glucosamine 6-phosphate | cytosol | 5.1.3.9 | - | -
Adenosine hydrolase | Adenosine + H2O -> Adenine + D-Ribose | cytosol | 3.2.2.1, 3.2.2.7, 3.2.2.8 | k141_7_59 | -
Ribokinase | ATP + D-Ribose -> ADP + H+ + Alpha-D-Ribose 5-phosphate | cytosol | 2.7.1.15 | k141_18_30 | -
Phosphopentomutase | Alpha-D-Ribose 1-phosphate <-> Alpha-D-Ribose 5-phosphate | cytosol | 5.4.2.2, 5.4.2.7 | k141_17_3 or k141_20_387 | -
Ribose 5-phosphate phosphatase | H2O + Alpha-D-Ribose 5-phosphate -> Phosphate + D-Ribose | cytosol | - | k141_15_21 or k141_7_497 | -
Alcohol dehydrogenase (methanol) | Methanol + NAD+ <-> Formaldehyde + H+ + NADH | cytosol | 1.1.1.244 | k141_20_431 or k141_7_381 or k141_7_50 | -
Alcohol dehydrogenase (glycerol) | D-Glyceraldehyde + H+ + NADH <-> Glycerol + NAD+ | cytosol | 1.1.1.21, 1.1.1.72 | k141_20_343 or k141_20_431 or k141_7_381 or k141_7_58 | -
Alcohol dehydrogenase (butanol) | Butanol + NAD+ <-> Butanal + H+ + NADH | cytosol | 1.1.1.- | k141_20_343 or k141_20_431 | -
Aldehyde dehydrogenase (butanal, NAD) | Butanal + H2O + NAD+ -> Butyrate (n-C4:0) + 2 H+ + NADH | cytosol | - | - | -
Aldehyde dehydrogenase (phenylacetaldehyde, NAD) | H2O + NAD+ + Phenylacetaldehyde <-> 2 H+ + NADH + Phenylacetic acid | cytosol | 1.2.1.39, 1.2.1.5 | - | -
N-acetyl-D-mannosamine kinase | N-Acetyl-D-mannosamine + ATP -> N-Acetyl-D-mannosamine 6-phosphate + ADP + H+ | cytosol | 2.7.1.60 | k141_20_460 or k141_20_477 or k141_6_34 | -
L-arabinose isomerase | L-Arabinose <-> L-Ribulose | cytosol | 5.3.1.4, 5.3.1.5 | k141_18_97 | -
L-ribulokinase (L-ribulose) | ATP + L-Ribulose -> ADP + H+ + L-Ribulose 5-phosphate | cytosol | 2.7.1.16 | k141_18_95 | -
L-ribulose-phosphate 4-epimerase | L-Ribulose 5-phosphate <-> D-Xylulose 5-phosphate | cytosol | 5.1.3.4 | k141_18_96 or k141_7_457 | -
L-ascorbate 6-phosphate lactonase | L-ascorbate-6-phosphate + H2O -> 3-keto-L-gulonate-6-phosphate + H+ | cytosol | 3.1.1.- | - | -
3-keto-L-gulonate 6-phosphate decarboxylase | 3-keto-L-gulonate-6-phosphate + H+ -> CO2 + L-Xylulose 5-phosphate | cytosol | 4.1.1.85 | - | -
L-xylulose 5-phosphate 3-epimerase | L-Xylulose 5-phosphate -> L-Ribulose 5-phosphate | cytosol | 5.-.-.-, 5.1.3.22 | - | -
6-phospho-beta-glucosidase | 6-Phospho-beta-D-glucosyl-(1,4)-D-glucose + H2O -> D-Glucose 6-phosphate + D-Glucose | cytosol | - | k141_5_7 | -
3,5-cyclic-nucleotide phosphodiesterase | Cyclic diguanosine monophosphate + H2O -> 5-Phosphoguanylyl(3->5)guanosine + H+ | cytosol | - | k141_16_44 or k141_20_430 or k141_7_113 | -
Cytidine hydrolase | Cytidine + H2O -> Cytosine + D-Ribose | cytosol | 3.2.2.3, 3.2.2.8 | k141_7_59 | -
Diacetylchitobiose-6-phosphate hydrolase | Diacetylchitobiose-6-phosphate + H2O -> N-Acetyl-D-glucosamine 6-phosphate + N-Acetyl-D-glucosamine | cytosol | - | - | -
2-dehydro-3-deoxygluconokinase | 2-Dehydro-3-deoxy-D-gluconate + ATP -> 2-Dehydro-3-deoxy-D-gluconate 6-phosphate + ADP + H+ | cytosol | 2.7.1.178, 2.7.1.45 | k141_15_123 | -
Dihydroxyacetone phosphotransferase | Dihydroxyacetone + Phosphoenolpyruvate -> Dihydroxyacetone phosphate + Pyruvate | cytosol | 2.7.1.121 | k141_20_185 | -
L-fuculose 1-phosphate aldolase | L-Fuculose 1-phosphate <-> Dihydroxyacetone phosphate + L-Lactaldehyde | cytosol | 4.1.2.17 | k141_18_96 | -
Glycerol-3-phosphate dehydrogenase (NADP) | Glycerol 3-phosphate + NADP+ <-> Dihydroxyacetone phosphate + H+ + NADPH | cytosol | 1.1.1.94 | k141_20_203 | -
Lacaldehyde reductase (S-propane-1,2-diol forming) | H+ + L-Lactaldehyde + NADPH -> (S)-Propane-1,2-diol + NADP+ | cytosol | - | k141_7_381 | -
2,5-diketo-D-gluconate reductase | 2,5-diketo-D-gluconate + H+ + NADPH -> 2-Dehydro-L-gulonate + NADP+ | cytosol | - | k141_16_46 or k141_20_243 | -
2-Dehydro-L-gulonate reductase to gluconate (NADH) | 2-Dehydro-L-gulonate + H+ + NADH -> D-Gluconate + NAD+ | cytosol | - | - | -
5-keto-D-gluconate 5-reductase | D-Gluconate + NAD+ <-> 5-Dehydro-D-gluconate + H+ + NADH | cytosol | - | - | -
L-idonate 5-dehydrogenase | 5-Dehydro-D-gluconate + H+ + NADH <-> L-Idonate + NAD+ | cytosol | 1.1.1.264, 1.1.1.366 | - | -
Gluconokinase | ATP + D-Gluconate -> 6-Phospho-D-gluconate + ADP + H+ | cytosol | 2.7.1.12 | k141_18_95 or k141_20_218 | -
Phosphogluconate phosphatase | 6-Phospho-D-gluconate + H2O -> D-Gluconate + Phosphate | cytosol | - | k141_12_36 | -
Deoxyribokinase | ATP + Deoxyribose -> 2-Deoxy-D-ribose 5-phosphate + ADP + H+ | cytosol | 2.7.1.15 | k141_18_30 | -
Deoxyribose-phosphate aldolase | 2-Deoxy-D-ribose 5-phosphate -> Acetaldehyde + Glyceraldehyde 3-phosphate | cytosol | 4.1.2.4 | - | -
D-fructose 1-phosphate phosphatase | D-Fructose 1-phosphate + H2O -> D-Fructose + Phosphate | cytosol | - | k141_15_21 or k141_7_497 | -
Beta-fructofuranosidase | H2O + Sucrose 6-phosphate -> D-Fructose + D-Glucose 6-phosphate | cytosol | 3.2.1.26 | k141_15_189 | -
Glycerol 2-phosphate phosphatase (periplasmic) | Glycerol 2-phosphate + H2O -> Glycerol + Phosphate | periplasm | 3.1.3.19 | k141_12_29 | -
A-galactosidase (melibiose) | H2O + Melibiose -> D-Galactose + D-Glucose | cytosol | 3.2.1.22 | k141_11_10 or k141_12_14 or k141_16_33 | -
Galactokinase | ATP + D-Galactose <-> ADP + Alpha-D-Galactose 1-phosphate + H+ | cytosol | 2.7.1.6 | k141_17_44 | -
UDPglucose--hexose-1-phosphate uridylyltransferase | Alpha-D-Galactose 1-phosphate + UDPglucose <-> D-Glucose 1-phosphate + UDPgalactose | cytosol | 2.7.7.12 | k141_17_45 | -
Maltodextrin phosphorylase (maltopentaose) | Maltopentaose + Phosphate <-> D-Glucose 1-phosphate + Maltotetraose | cytosol | 2.4.1.1 | k141_20_29 | -
Maltodextrin phosphorylase (maltohexaose) | Maltohexaose + Phosphate <-> D-Glucose 1-phosphate + Maltopentaose | cytosol | 2.4.1.1 | k141_20_29 | -
Maltodextrin phosphorylase (maltoheptaose) | Maltoheptaose + Phosphate <-> D-Glucose 1-phosphate + Maltohexaose | cytosol | 2.4.1.1 | k141_20_29 | -
Amylomaltase (maltohexaose) | Maltose + Maltohexaose -> D-Glucose + Maltoheptaose | cytosol | 2.4.1.25 | k141_12_13 or k141_20_334 | -
Maltodextrin glucosidase (maltoheptaose) | H2O + Maltoheptaose -> D-Glucose + Maltohexaose | cytosol | 3.2.1.20 | k141_11_5 or k141_12_14 or k141_16_33 | -
Maltodextrin glucosidase (maltohexaose) | H2O + Maltohexaose -> D-Glucose + Maltopentaose | cytosol | 3.2.1.20 | k141_11_5 or k141_12_14 or k141_16_33 | -
Amylomaltase (maltopentaose) | Maltose + Maltopentaose -> D-Glucose + Maltohexaose | cytosol | 2.4.1.25 | k141_12_13 or k141_20_334 | -
Maltodextrin glucosidase (maltopentaose) | H2O + Maltopentaose -> D-Glucose + Maltotetraose | cytosol | 3.2.1.20, 3.2.1.74 | k141_11_5 or k141_12_14 or k141_16_33 | -
Amylomaltase (maltotetraose) | Maltose + Maltotetraose -> D-Glucose + Maltopentaose | cytosol | 2.4.1.25 | k141_12_13 or k141_20_334 | -
Maltodextrin glucosidase (maltotetraose) | H2O + Maltotetraose -> D-Glucose + Maltotriose | cytosol | - | k141_11_5 or k141_12_14 or k141_16_33 | -
Amylomaltase (maltotriose) | Maltose + Maltotriose -> D-Glucose + Maltotetraose | cytosol | 2.4.1.25 | k141_12_13 or k141_20_334 | -
Maltodextrin glucosidase (maltotriose) | H2O + Maltotriose -> D-Glucose + Maltose | cytosol | 3.2.1.20 | k141_11_5 or k141_12_14 or k141_16_33 | -
Maltose trehalose isomerase | Trehalose <-> Maltose | cytosol | 5.4.99.16 | k141_11_5 or k141_12_6 or k141_20_68 | -
UDPglucose 4-epimerase | UDPglucose <-> UDPgalactose | cytosol | 5.1.3.2 | k141_18_12 or k141_20_419 | -
Galactitol-1-phosphate dehydrogenase | Galactitol 1-phosphate + NAD+ <-> H+ + NADH + D-Tagatose 6-phosphate | cytosol | 1.1.1.251 | k141_7_381 | -
3-hydroxyadipyl-CoA dehydrogenase (NAD+) | (3S)-3-Hydroxyadipyl-CoA + NAD+ <-> H+ + NADH + 3-Oxoadipyl-CoA | cytosol | 1.1.1.157, 1.1.1.35 | k141_7_239 | -
Hydroxypyruvate isomerase | Hydroxypyruvate <-> 2-Hydroxy-3-oxopropanoate | cytosol | 5.3.1.22 | - | -
Hydroxypyruvate reductase (NADH) | H+ + Hydroxypyruvate + NADH -> (R)-Glycerate + NAD+ | cytosol | 1.1.1.26, 1.1.1.29, 1.1.1.81 | k141_15_139 or k141_15_144 or k141_20_331 | -
Hydroxypyruvate reductase (NADPH) | H+ + Hydroxypyruvate + NADPH -> (R)-Glycerate + NADP+ | cytosol | 1.1.1.79, 1.1.1.81 | k141_15_139 or k141_20_331 | -
B-galactosidase | H2O + Lactose -> D-Galactose + D-Glucose | cytosol | 3.2.1.108, 3.2.1.23 | k141_12_45 or k141_15_230 or k141_15_245 or k141_7_2 or k141_9_1 | -
B-galactosidase | H2O + Lactose -> D-Galactose + D-Glucose | periplasm | 3.2.1.108, 3.2.1.23 | k141_15_234 | -
Malate decarboxylating oxidoreductase (decarboxylating) | D-Malate + NAD+ -> CO2 + NADH + Pyruvate | cytosol | 1.1.1.83 | k141_17_53 | -
3-Methylbutanoyl-CoA:(acceptor) 2,3-oxidoreductase | FAD + Isovaleryl-CoA <-> 3-Methylbut-2-enoyl-CoA + FADH2 | cytosol | 1.3.8.4, 1.3.8.7, 1.3.99.10 | - | -
2-methylcitrate dehydratase | 2-Methylcitrate -> Cis-2-Methylaconitate + H2O | cytosol | 4.2.1.79 | - | -
2-methylisocitrate dehydratase | Cis-2-Methylaconitate + H2O <-> Methylisocitrate | cytosol | 4.2.1.99 | k141_15_80 | -
Methylmalonyl-CoA decarboxylase | H+ + (S)-Methylmalonyl-CoA -> CO2 + Propanoyl-CoA | cytosol | 4.1.1.41, 4.1.1.9 | k141_20_274 | -
Phosphate acetyltransferase | Phosphate + Propanoyl-CoA -> CoA + Propanoyl phosphate | cytosol | 2.3.1.222, 2.3.1.8 | k141_7_252 | -
Propionate kinase | ADP + Propanoyl phosphate <-> ATP + Propionate (n-C3:0) | cytosol | 2.7.2.15 | k141_7_253 | -
2-Oxobutanoate formate lyase | 2-Oxobutanoate + CoA -> Formate + Propanoyl-CoA | cytosol | 2.3.1.54 | k141_15_17 or (k141_15_16 and k141_15_17) | -
Formyl-CoA Transferase | Formyl-CoA(4-) + Oxalate <-> Formate + Oxalyl-CoA | cytosol | 2.8.3.16 | k141_18_71 | -
Oxalyl-CoA decarboxylase | H+ + Oxalyl-CoA -> CO2 + Formyl-CoA(4-) | cytosol | 4.1.1.8 | k141_18_69 | -
Phosphoglycolate phosphatase | 2-Phosphoglycolate + H2O -> Glycolate + Phosphate | cytosol | 3.1.3.18 | k141_12_36 or k141_7_497 | -
Phosphomannomutase | D-Mannose 1-phosphate <-> D-Mannose 6-phosphate | cytosol | 5.4.2.8 | k141_17_3 or k141_20_387 or k141_7_282 | -
Mannose 6-phosphate phosphatase | H2O + D-Mannose 6-phosphate -> D-Mannose + Phosphate | cytosol | - | k141_15_21 | -
Hexokinase (D-mannose:ATP) | ATP + D-Mannose -> ADP + H+ + D-Mannose 6-phosphate | cytosol | 2.7.1.1, 2.7.1.7 | k141_6_30 | -
Propane-1,2-diol:NADP+ 1-oxidoreductase | H+ + D-Lactaldehyde + NADPH -> (R)-Propane-1,2-diol + NADP+ | cytosol | 1.1.1 | k141_16_46 or k141_7_381 | -
Ribose 5-phosphate phosphatase | H2O + Alpha-D-Ribose 5-phosphate -> Phosphate + D-Ribose | periplasm | - | k141_12_29 | -
Ribulose-5-Phosphate Phosphatase | H2O + D-Ribulose 5-phosphate -> Phosphate + D-Ribulose | cytosol | - | k141_7_497 | -
Sucrose hydrolyzing enzyme | H2O + Sucrose -> D-Fructose + D-Glucose | cytosol | 2.4.1.10, 2.4.1.4, 2.4.1.9, 3.2.1.10, 3.2.1.20, 3.2.1.26, 3.2.1.48 | k141_11_5 or k141_15_189 | -
Taurine dioxygenase | 2-Oxoglutarate + O2 + Taurine -> Aminoacetaldehyde + CO2 + H+ + Sulfite + Succinate | cytosol | 1.14.11.17 | - | -
Trehalose-6-phosphate hydrolase | H2O + Alpha,alpha'-Trehalose 6-phosphate -> D-Glucose 6-phosphate + D-Glucose | cytosol | 3.2.1.122, 3.2.1.93 | k141_11_5 | -
Uridine hydrolase | H2O + Uridine -> D-Ribose + Uracil | cytosol | 3.2.2.3 | k141_7_59 | -
Xylose isomerase | D-Xylose <-> D-Xylulose | cytosol | 5.3.1.5 | k141_20_467 | -
Xylulokinase | ATP + D-Xylulose -> ADP + H+ + D-Xylulose 5-phosphate | cytosol | 2.7.1.17 | k141_18_95 or k141_20_459 or k141_20_476 | -